# Sulfur cycle - Blautia producta
KEGG pathway bpro01320
Organism: Blautia producta (Prokaryotes > Bacteria > Clostridia > Blautia)
The steps and any description are KEGG's general ones. This genome's genes are matched to them by orthology.
Class: Pathway map

Sulfur is one of the six most common chemical elements CHNOPS that constitute living organisms. This map shows a biogeochemical cycle of sulfur compounds and how different microorganisms are responsible for chemical transformations under different environments including atmospheric, hydrospheric and lithospheric environments. Details of chemical reactions and responsible enzymes are shown in map00920 for Sulfur metabolism. Here chemical transformations are represented by KEGG modules, including sulfur reduction from elemental sulfur to hydrogen sulfide by sulfur-reducing bacteria and archaea, sulfide oxidation from hydrogen sulfide to elemental sulfur by sulfur-oxidizing phototrophs, sulfur oxidataion from thiosulfate to sulfate by sulfur-oxidizing chemotrophs, dissimilatory sulfate reduction by sulfate-reducing bacteria and archaea, and assimilatory sulfate reduction by both prokaryotes and eukaryotes excluding animals.

Reactions
  Hydrogen sulfide => L-Cysteine. O-Acetyl-L-serine + Hydrogen sulfide <=> L-Cysteine + Acetate (R00897, EC 2.5.1.47). Catalysed by cysteine synthase: cysK (PMF13cell1_03038).

Modules complete in this genome
  Cysteine biosynthesis, serine => cysteine (M00021)
